One subsystem of Pseudomonas_mandelii (AuReMe/HoloInteract), a genome-scale metabolic model of Pseudomonas mandelii: 4 reactions and 6 genes.

1. branched-chain amino acid aminotransferase
   L-leucine + 2-oxoglutarate ⇌ L-glutamate + 4-methyl-2-oxopentanoate  (cytosol)
   Genes: K3369_RS17855

2. hydroxymethylglutaryl-CoA lyase
   (S)-3-hydroxy-3-methylglutaryl-CoA → acetoacetate + acetyl-CoA  (cytosol)
   Genes: (K3369_RS11150) or (K3369_RS07780)

3. isovaleryl-CoA dehydrogenase
   an oxidized electron-transfer flavoprotein + 3-methylbutanoyl-CoA + H+ → 3-methylcrotonyl-CoA + a reduced electron-transfer flavoprotein  (cytosol)
   Genes: K3369_RS11140

4. acetyl/propionyl/methylcrotonyl-CoA carboxylase subunit alpha
   3-methylcrotonyl-CoA + hydrogencarbonate + ATP → 3-methylglutaconyl-CoA + ADP + phosphate + H+  (cytosol)
   Genes: (K3369_RS09915) or (K3369_RS11125)

Subsystem: L-leucine degradation I